Urea cycle in Escherichia coli NCCP15658
Subsystem of AGORA2 Escherichia coli NCCP15658, a genome-scale metabolic model of Escherichia coli NCCP15658, version 2.01. It holds 9 reactions and 19 genes.

- Acetyl-CoA + L-glutamate => N-acetyl-L-glutamate(2-) + CoA + H+ in the cytosol. N-acetylglutamate synthase (EC 2.3.1.1), encoded by 1169862.3.3645_1.peg.
- N(2)-acetyl-L-ornithine + H2O <=> Acetate + Ornithine in the cytosol. Acetylornithine deacetylase, reversible (EC 3.5.1.14, 3.5.1.16), encoded by 1169862.3.1777.peg or 1169862.3.2282_10.peg or 1169862.3.3478.peg or 1169862.3.4201.peg.
- L-arginine + Glycine <=> guanidinoacetic acid + Ornithine in the cytosol. Glycine Amidinotransferase, Cytosolic (EC 2.1.4.1), encoded by WAI_RS0100045 or WAI_RS0124255 or WAI_RS0116175 or WAI_RS0104590.
- Carbamoyl phosphate + Ornithine <=> L-citrulline + H+ + phosphate in the cytosol. ornithine carbamoyltransferase (EC 2.1.3.3), encoded by 1169862.3.5245_21.peg.
- H+ + Ornithine => CO2 + Putrescine in the cytosol. Ornithine Decarboxylase (EC 4.1.1.17), encoded by (WP_001292415.1 or WAI_RS0118845 or WP_000839815.1 or WAI_RS0103640) or (WAI_RS0118125 or WP_001120698.1).
- S-Adenosylmethioninamine + Putrescine => 5-Methylthioadenosine + H+ + Spermidine in the cytosol. Spermidine Synthase (EC 2.5.1.16), encoded by WAI_RS0100595.
- 2-acetamido-5-oxopentanoate + NADP+ + phosphate <=> N-acetyl-L-gamma-glutamyl phosphate(3-) + H+ + NADPH in the cytosol. N-acetyl-g-glutamyl-phosphate reductase (EC 1.2.1.38), encoded by 1169862.3.4918.peg.
- L-Glutamate 5-semialdehyde => 1-Pyrroline-5-carboxylate + H2O + H+ in the cytosol. L-Glutamate 5-Semialdehyde Dehydratase (Spontaneous), no gene assigned.
- L-glutamine + Pyruvate => 2-oxoglutaramate + L-alanine in the cytosol. L-Glutamine:Pyruvate Aminotransferase (EC 2.6.1.15), encoded by WP_000069223.1.